Propanoate metabolism - Candidatus Karelsulcia muelleri GWSS
KEGG pathway smg00640
Organism: Candidatus Karelsulcia muelleri GWSS (Prokaryotes > Bacteria > Bacteroidota > Karelsulcia)
Projected from a reference pathway through KEGG orthologs, so not all of it need apply to this organism.
Class: Metabolism > Carbohydrate metabolism

## Reactions
  Enzyme N6-(dihydrolipoyl)lysine => Enzyme N6-(lipoyl)lysine. Enzyme N6-(dihydrolipoyl)lysine + NAD+ <=> Enzyme N6-(lipoyl)lysine + NADH + H+ (R07618, EC 1.8.1.4). Catalysed by dihydrolipoyl dehydrogenase: lpdA (SMGWSS_103), lpdA (SMGWSS_182).
  Succinate <=> Succinyl-CoA. ATP + Succinate + CoA <=> ADP + Orthophosphate + Succinyl-CoA (R00405, EC 6.2.1.5). Catalysed by succinyl-CoA synthetase alpha subunit: sucD (SMGWSS_154); succinyl-CoA synthetase beta subunit: sucC (SMGWSS_081).
